Path2Models BMID000000142620: Lipoic acid metabolism
Organism: Listeria monocytogenes J0161
2 reactions and 2 genes.
The model assigns no subsystems; reactions are grouped by the KEGG pathway of their KEGG reaction, so a group may be only a fragment of its pathway. Arrows are two-way because the pipeline did not curate directions.

1. R07771 (MNXR60509_i), EC 2.7.7.63
   AMP + a [lipoyl-carrier protein] N6-lipoyl-L-lysine <=> lipoyl-AMP(1-) + apoprotein  (intracellular)
   Genes: LMOG_00798 or LMOG_01970

2. ATP:lipoate adenylyltransferase (MNXR8719_i), EC 2.7.7.63
   H(+) + lipoate + ATP <=> diphosphate(3-) + lipoyl-AMP(1-)  (intracellular)
   Genes: LMOG_00798 or LMOG_01970